One subsystem of HepG2 (SysBioChalmers/EnzymeConstrained_humanModels), a genome-scale metabolic model of an organism or community that the file does not name: 15 reactions and 48 genes.

- 2 H+ + 2 NADPH + palmitoyl-CoA => CoA + hexadecanol + 2 NADP+ in the peroxisome. HMR_0703 (EC 1.2.1.2), encoded by FAR2 or FAR1.
- 1-palmitoyl-dihydroxyacetone-phosphate + hexadecanol => GO3P + palmitate in the peroxisome. HMR_0706 (EC 2.3.1.42), encoded by GNPAT.
- DHAP + palmitoyl-CoA => 1-palmitoyl-dihydroxyacetone-phosphate + CoA in the peroxisome. HMR_0705 (EC 2.3.1.42), encoded by GNPAT.
- GO3P + H+ + NADPH => 1-hexadecylglycerol-3-phosphate + NADP+ in the cytosol. HMR_0708 (EC 2.3.1.42), encoded by GNPAT.
- 2-acyl-1-alkyl-sn-glycero-3-phosphate + H2O => 1-alkyl-2-acylglycerol + Pi in the cytosol. HMR_7598 (EC 3.1.3.4), encoded by PLPP1 or LPIN2 or PLPPR2 or PLPPR4 or PLPPR3 or LPIN3 or LPIN1 or PLPP2 or PLPP5 or PLPP3 or PLPP4.
- 1-alkyl-2-acylglycerol + CDP-choline => 1-radyl-2-acyl-sn-glycero-3-phosphocholine + CMP in the cytosol. HMR_7600 (EC 2.7.8.2), encoded by CHPT1 or CEPT1.
- 1-radyl-2-acyl-sn-glycero-3-phosphocholine + H2O => 1-organyl-2-lyso-sn-glycero-3-phosphocholine + fatty acid-LD-TG2 pool in the cytosol. HMR_7615 (EC 3.1.1.4), encoded by PLA2G10 or PLA2G3 or PLA2G4C or PLA2G4A or PLA2G2D or PLA2G12A or PLA2G5 or PLA2G12B or PLA2G2F or PLA2G4D or PLB1 or PLA2G4F or JMJD7-PLA2G4B or PLA2G1B or PLA2G16 or PLA2G6 or PLA2G2C or PLA2G4E or PLA2G2A or PLA2G2E or PLA2G4B.
- 1-organyl-2-lyso-sn-glycero-3-phosphocholine + acyl-CoA-LD-TG2 pool => 1-radyl-2-acyl-sn-glycero-3-phosphocholine + CoA in the cytosol. HMR_7614 (EC 2.3.1.23), encoded by LPCAT2 or LPCAT3 or LPCAT1 or LPCAT4.
- 1-alkenyl-2-acylglycerol + CDP-ethanolamine <=> CMP + O-1-alk-1-enyl-2-acyl-sn-glycero-3-phosphoethanolamine in the cytosol. HMR_7604 (EC 2.7.8.1), encoded by CEPT1 or SELENOI.
- H2O + O-1-alk-1-enyl-2-acyl-sn-glycero-3-phosphoethanolamine => 1-(1-alkenyl)-sn-glycero-3-phosphoethanolamine + fatty acid-LD-TG2 pool in the cytosol. HMR_7603 (EC 3.1.1.4), encoded by PLA2G10 or PLA2G3 or PLA2G4C or PLA2G4A or PLA2G2D or PLA2G12A or PLA2G5 or PLA2G12B or PLA2G2F or PLA2G4D or PLB1 or PLA2G4F or JMJD7-PLA2G4B or PLA2G1B or PLA2G16 or PLA2G6 or PLA2G2C or PLA2G4E or PLA2G2A or PLA2G2E or PLA2G4B.
- 1-(1-alkenyl)-sn-glycero-3-phosphoethanolamine + acyl-CoA-LD-TG2 pool => CoA + O-1-alk-1-enyl-2-acyl-sn-glycero-3-phosphoethanolamine in the cytosol. HMR_7602 (EC 2.3.1.23), encoded by LPCAT2 or LPCAT3 or LPCAT1 or LPCAT4.
- H2O + O-1-alk-1-enyl-2-acyl-sn-glycero-3-phosphoethanolamine => 2-acyl-1-(1-alkenyl)-sn-glycero-3-phosphate + ethanolamine in the cytosol. HMR_7605 (EC 3.1.4.4), encoded by PLD1 or PLD3 or PLD2 or PLD4.
- 1-(1-alkenyl)-sn-glycero-3-phosphoethanolamine + H2O => 1-(1-alkenyl)-sn-glycerol + ethanolamine-phosphate in the cytosol. HMR_7606 (EC 3.1.4.38), encoded by ENPP6.
- 1-(1-alkenyl)-sn-glycero-3-phosphoethanolamine + H2O => 1-(1-alkenyl)-sn-glycero-3-phosphate + ethanolamine in the cytosol. HMR_7607 (EC 3.1.4.39), encoded by ENPP2.
- 1-alkyl-2-acetyl-sn-glycerol + CDP-choline <=> 2-acetyl-1-alkyl-sn-glycero-3-phosphocholine + CMP in the cytosol. HMR_7610 (EC 2.7.8.2), encoded by CHPT1 or CEPT1.

Subsystem: Ether lipid metabolism